Methionine Metabolism in Helicobacter pylori 26695
Subsystem of Published model iIT341, a genome-scale metabolic model of Helicobacter pylori 26695. It holds 8 reactions and 4 genes.
The model file names no subsystems; reactions are grouped by the subsystem or pathway that their identifiers have in BiGG, VMH, KEGG or MetaCyc, so a group may be only a fragment of its pathway.

reaction | equation | compartment | EC | gene rule | PMID
S-adenosylhomocysteine nucleosidase | S-Adenosyl-L-homocysteine + H2O -> Adenine + S-Ribosyl-L-homocysteine | cytosol | 3.2.2.9 | HP0089 | -
S-ribosylhomocysteine cleavage enzyme | S-Ribosyl-L-homocysteine -> 4,5-dihydroxy-2,3-pentanedione + L-Homocysteine | cytosol | 4.4.1.21 | HP0105 | -
4,5-dihydroxy-2,3-pentanedione cyclization (spontaneous) | 4,5-dihydroxy-2,3-pentanedione -> H2O + 4-hydroxy-5-methyl-3(2H)-furanone | cytosol | - | - | -
O-succinylhomoserine lyase (H2S) | Hydrogen sulfide + O-Succinyl-L-homoserine <-> H+ + L-Homocysteine + Succinate | cytosol | 2.5.1.-, 2.5.1.48 | HP0106 | -
O-succinylhomoserine lyase (elimination), reversible | H2O + O-Succinyl-L-homoserine <-> 2-Oxobutanoate + H+ + Ammonium + Succinate | cytosol | 2.5.1.48, 4.2.99.9, 4.3.1 | HP0106 | -
homoserine O-trans-acetylase | Acetyl-CoA + L-Homoserine <-> O-Acetyl-L-homoserine + CoA | cytosol | 2.3.1.31 | - | -
O-acetylhomoserine (thiol)-lyase | O-Acetyl-L-homoserine + Hydrogen sulfide -> Acetate + H+ + L-Homocysteine | cytosol | 2.5.1.49 | HP0106 | -
methionine adenosyltransferase | ATP + H2O + L-Methionine -> S-Adenosyl-L-methionine + Phosphate + Diphosphate | cytosol | 2.5.1.6 | HP0197 | -

Genes: HP0089, HP0106, HP0197, HP0105